One subsystem of gapfilled_cpd00050_c0 (C-CoMP-STC/GEM-mit1002), a genome-scale metabolic model of an organism or community that the file does not name: 7 reactions and 6 genes.
The model file names no subsystems; reactions are grouped by the subsystem or pathway that their identifiers have in BiGG, VMH, KEGG or MetaCyc, so a group may be only a fragment of its pathway.

- ATP + Ala-Ala + UDP-N-acetylmuramoyl-L-alanyl-gamma-D-glutamyl-L-lysine → ADP + Phosphate + H+ + UDPMurAc(oyl-L-Ala-D-gamma-Glu-L-Lys-D-Ala-D-Ala) in the cytosol. UDP-N-acetylmuramoyl-L-alanyl-D-glutamyl-L-lysine:alanyl-D-alanine (EC 6.3.2.10), encoded by 2926.
- Undecaprenylphosphate + UDPMurAc(oyl-L-Ala-D-gamma-Glu-L-Lys-D-Ala-D-Ala) ⇌ UMP + MurAc(oyl-L-Ala-D-gamma-Glu-L-Lys-D-Ala-D-Ala)-diphospho- undecaprenol in the cytosol. UDPMurAc(oyl-L-Ala-D-gamma-Glu-L-Lys-D-Ala-D-Ala):undecaprenyl-phosphate phospho-N-acetylmuramoyl-pentapeptide-transferase (EC 2.7.8.13), encoded by 2925.
- Undecaprenylphosphate + UDP-N-acetylmuramoyl-L-alanyl-D-glutamyl-6-carboxy-L-lysyl-D-alanyl- D-alanine ⇌ UMP + Undecaprenyl-diphospho-N-acetylmuramoyl-L-alanyl-D-glutamyl-meso-2-6-diaminopimeloyl-D-alanyl-D-alanine in the cytosol. UDP-N-acetylmuramoyl-L-alanyl-gamma-D-glutamyl-meso-2,6-diaminopimeloyl-D-alanyl-D-alanine:undecaprenyl-phosphate phospho-N-acetylmuramoyl-pentapeptide-transferase (EC 2.7.8.13), encoded by 2925.
- UDP-N-acetylglucosamine + Undecaprenyl-diphospho-N-acetylmuramoyl-L-alanyl-D-glutamyl-meso-2-6-diaminopimeloyl-D-alanyl-D-alanine ⇌ UDP + Undecaprenyl-diphospho-N-acetylmuramoyl--N-acetylglucosamine-L-ala-D-glu-meso-2-6-diaminopimeloyl-D-ala-D-ala in the cytosol. UDP-N-acetyl-D-glucosamine:undecaprenyl-diphospho-N-acetylmuramoyl-L-alanyl-gamma-D-glutamyl-meso-2,6-diaminopimeloyl-D-alanyl-D-alanine 4-beta-N-acetylglucosaminlytransferase (EC 2.4.1.227), encoded by 2922.
- UDP-N-acetylglucosamine + MurAc(oyl-L-Ala-D-gamma-Glu-L-Lys-D-Ala-D-Ala)-diphospho- undecaprenol ⇌ UDP + Undecaprenyl-diphospho-N-acetylmuramoyl-(N-acetylglucosamine)-L-alanyl-gamma-D-glutamyl-L-lysyl-D-alanyl-D-alanine in the cytosol. UDP-N-acetyl-D-glucosamine:N-acetyl-alpha-D-muramyl(oyl-L-Ala-gamma-D-Glu-L-Lys-D-Ala-D-Ala)-diphosphoundecaprenol 4-beta-N-acetylglucosaminlytransferase (EC 2.4.1.227), encoded by 2922.
- ATP + NH3 + Undecaprenyl-diphospho-N-acetylmuramoyl-(N-acetylglucosamine)-L-alanyl-gamma-D-glutamyl-L-lysyl-D-alanyl-D-alanine → ADP + Phosphate + H+ + Undecaprenyl-diphospho-N-acetylmuramoyl-(N-acetylglucosamine)-L-alanyl-D-isoglutaminyl-L-lysyl-D-alanyl-D-alanine in the cytosol. Undecaprenyl-diphospho-N-acetylmuramoyl-(N-acetylglucosamine)-L-alanyl-gamma-D-glutamyl-L-lysyl-D-alanyl-D-alanine:ammonia ligase (ADP-forming) (EC 6.3.5.-), encoded by 3079.
- H2O + Bactoprenyl diphosphate → Phosphate + 2 H+ + Undecaprenylphosphate in the cytosol. Undecaprenyl-diphosphate phosphohydrolase (EC 3.6.1.27), encoded by 2357 or 722.

Subsystem: Peptidoglycan biosynthesis